MetaCyc:starch biosynthesis in an organism or community that the file does not name
Subsystem of Model Exported from COBRA Toolbox (emilpaulitz/PCM), a genome-scale metabolic model of an organism or community that the file does not name. It holds 12 reactions and 7 genes.

1. G1P adenylyltransferase (AGPase_h_EXP_1), EC 2.7.7.27
   Adenosine 5-triphosphate + H+, proton + Glucose 1-phosphate => Diphosphate, Pyrophosphate + ADP-Glucose  (chloroplast)
   Genes: ATAre_1_1G14520 and ATAre_1_2G21030

2. G1P adenylyltransferase (AGPase_h_EXP_2), EC 2.7.7.27
   Adenosine 5-triphosphate + H+, proton + Glucose 1-phosphate => Diphosphate, Pyrophosphate + ADP-Glucose  (chloroplast)
   Genes: ATAre_1_1G14520 and ATAre_1_5G26650

3. G1P adenylyltransferase (AGPase_h_EXP_3), EC 2.7.7.27
   Adenosine 5-triphosphate + H+, proton + Glucose 1-phosphate => Diphosphate, Pyrophosphate + ADP-Glucose  (chloroplast)
   Genes: ATAre_1_2G21030 and ATAre_1_5G46480

4. G1P adenylyltransferase (AGPase_h_EXP_4), EC 2.7.7.27
   Adenosine 5-triphosphate + H+, proton + Glucose 1-phosphate => Diphosphate, Pyrophosphate + ADP-Glucose  (chloroplast)
   Genes: ATAre_1_5G26650 and ATAre_1_5G46480

5. G1P adenylyltransferase (AGPase_h_EXP_5), EC 2.7.7.27
   Adenosine 5-triphosphate + H+, proton + Glucose 1-phosphate => Diphosphate, Pyrophosphate + ADP-Glucose  (chloroplast)
   Genes: ATAre_1_1G14520 and At1g27680

6. G1P adenylyltransferase (AGPase_h_EXP_6), EC 2.7.7.27
   Adenosine 5-triphosphate + H+, proton + Glucose 1-phosphate => Diphosphate, Pyrophosphate + ADP-Glucose  (chloroplast)
   Genes: ATAre_1_5G46480 and At1g27680

7. Phosphoglucomutase (PGM_h), EC 5.4.2.2
   beta-D-glucose 6-phosphate => Glucose 1-phosphate  (chloroplast)
   Genes: ATAre_1_5G49760

8. Phosphoglucomutase (reversible) (PGM_h_REV), EC 5.4.2.2
   Glucose 1-phosphate => beta-D-glucose 6-phosphate  (chloroplast)
   Genes: ATAre_1_5G49760

9. alpha-D-glucose 1,6-phosphomutase (R08639), EC 5.4.2.2
   2 H+, proton + Glucose 1-phosphate => D-Glucose 6-phosphate  (chloroplast)
   Genes: ATAre_1_5G49760

10. alpha-D-glucose 1,6-phosphomutase (reversible) (R08639_REV), EC 5.4.2.2
   D-Glucose 6-phosphate => 2 H+, proton + Glucose 1-phosphate  (chloroplast)
   Genes: ATAre_1_5G49760

11. alpha-D-Glucose 6-phosphate ketol-isomerase (R02740), EC 5.3.1.9
   alpha-D-Glucose 6-phosphate => D-Fructose 6-phosphate  (chloroplast)
   Genes: ATAre_1_4G31250

12. alpha-D-Glucose 6-phosphate ketol-isomerase (reversible) (R02740_REV), EC 5.3.1.9
   D-Fructose 6-phosphate => alpha-D-Glucose 6-phosphate  (chloroplast)
   Genes: ATAre_1_4G31250

Genes: ATAre_1_1G14520, ATAre_1_2G21030, ATAre_1_5G26650, ATAre_1_5G46480, At1g27680, ATAre_1_5G49760, ATAre_1_4G31250